Valine, leucine and isoleucine biosynthesis in Corynebacterium diphtheriae (strain VA01)
Subsystem of Path2Models BMID000000140229, a genome-scale metabolic model of Corynebacterium diphtheriae (strain VA01). It holds 24 reactions and 22 genes.
The model assigns no subsystems; reactions are grouped by the KEGG pathway of their KEGG reaction, so a group may be only a fragment of its pathway. Arrows are two-way because the pipeline did not curate directions.

- H2O + citraconate(2-) <-> D-erythro-3-methylmalate(2-) in the intracellular. R03898 (EC 4.2.1.35), encoded by CDVA01_1000 or CDVA01_1001.
- NADH(2-) + CO(2) + 2-oxobutanoate <-> D-erythro-3-methylmalate(2-) + NAD(+) in the intracellular. (2R,3S)-3-methylmalate:NAD+ oxidoreductase (EC 1.1.1.85, 1.1.1.n5), encoded by CDVA01_0978.
- H(+) + NADH(2-) + (2S)-2-isopropyl-3-oxosuccinate(2-) <-> NAD(+) + (2R,3S)-3-isopropylmalate(2-) in the intracellular. 3-Isopropylmalate:NAD+ oxidoreductase (EC 1.1.1.85), encoded by CDVA01_0978.
- (2R,3S)-3-isopropylmalate(2-) <-> 2-isopropylmaleate(2-) + H2O in the intracellular. 3-Isopropylmalate hydro-lyase (EC 4.2.1.33), encoded by CDVA01_1000 or CDVA01_1001 or MetaCyc_GHYD_1029_MONOMER or MetaCyc_GHYD_1030_MONOMER.
- (2S)-2-isopropylmalate(2-) <-> 2-isopropylmaleate(2-) + H2O in the intracellular. 2-Isopropylmalate hydro-lyase (EC 4.2.1.33), encoded by CDVA01_1000 or CDVA01_1001.
- H(+) + NADH(2-) + NH4(+) + 4-methyl-2-oxopentanoate <-> L-leucine zwitterion + H2O + NAD(+) in the intracellular. L-leucine:NAD+ oxidoreductase (deaminating) (EC 1.4.1.9), encoded by CDVA01_1509.
- 4-methyl-2-oxopentanoate + L-glutamate <-> L-leucine zwitterion + 2-oxoglutarate in the intracellular. L-Leucine:2-oxoglutarate aminotransferase (EC 2.6.1.42, 2.6.1.6, 2.6.1.67), encoded by CDVA01_1509 or MetaCyc_GHYD_1547_MONOMER.
- 3-methyl-2-oxobutanoate + L-glutamate <-> L-valine zwitterion + 2-oxoglutarate in the intracellular. L-Valine:2-oxoglutarate aminotransferase (EC 2.6.1.42, 2.6.1.6), encoded by CDVA01_1509 or CDVA01_1955 or MetaCyc_GHYD_1547_MONOMER.
- 2-oxoglutarate + L-isoleucine zwitterion <-> (S)-3-methyl-2-oxovalerate + L-glutamate in the intracellular. L-Isoleucine:2-oxoglutarate aminotransferase (EC 2.6.1.42, 2.6.1.67), encoded by CDVA01_1509 or MetaCyc_GHYD_1547_MONOMER.
- H2O + (S)-3-methyl-2-oxovalerate <-> (2R,3R)-2,3-dihydroxy-3-methylpentanoate in the intracellular. (R)-2,3-Dihydroxy-3-methylpentanoate hydro-lyase (EC 4.2.1.9), encoded by CDVA01_0969 or MetaCyc_GHYD_995_MONOMER.
- H(+) + (R)-3-hydroxy-3-methyl-2-oxopentanoate + NADPH <-> (2R,3R)-2,3-dihydroxy-3-methylpentanoate + NADP(+) in the intracellular. (R)-2,3-Dihydroxy-3-methylpentanoate:NADP+ oxidoreductase (isomerizing) (EC 1.1.1.86), encoded by CDVA01_0973.
- H(+) + 3-hydroxy-3-methyl-2-oxobutanoate + NADPH <-> NADP(+) + 2,3-dihydroxy-3-methylbutanoate in the intracellular. (R)-2,3-Dihydroxy-3-methylbutanoate:NADP+ oxidoreductase (isomerizing) (EC 1.1.1.86), encoded by CDVA01_0973.
- 2,3-dihydroxy-3-methylbutanoate <-> H2O + 3-methyl-2-oxobutanoate in the intracellular. 2,3-Dihydroxy-3-methylbutanoate hydro-lyase (EC 4.2.1.9), encoded by CDVA01_0969 or MetaCyc_GHYD_995_MONOMER.
- H2O + acetyl-CoA(4-) + 3-methyl-2-oxobutanoate <-> H(+) + CoA + (2S)-2-isopropylmalate(2-) in the intracellular. acetyl-CoA:3-methyl-2-oxobutanoate C-acetyltransferase (thioester-hydrolysing, carboxymethyl-forming) (EC 2.3.3.13, 4.1.3.12), encoded by CDVA01_0167 or MetaCyc_GHYD_179_MONOMER.
- 3-methyl-2-oxobutanoate + L-alanine zwitterion <-> L-valine zwitterion + pyruvate in the intracellular. L-Valine:pyruvate aminotransferase (EC 2.6.1.66), encoded by CDVA01_1955 or CDVA01_1509 or MetaCyc_GHYD_1833_MONOMER.
- H(+) + 2-oxobutanoate + pyruvate <-> (S)-2-hydroxy-2-ethyl-3-oxobutanoate + CO(2) in the intracellular. pyruvate:2-oxobutanoate acetaldehydetransferase (decarboxylating) (EC 2.2.1.6, 4.1.3.18), encoded by CDVA01_0971 or CDVA01_0972 or MetaCyc_GHYD_997_MONOMER or MetaCyc_GHYD_998_MONOMER.
- (S)-2-hydroxy-2-ethyl-3-oxobutanoate <-> (R)-3-hydroxy-3-methyl-2-oxopentanoate in the intracellular. (S)-2-Aceto-2-hydroxybutanoate:NADP+ oxidoreductase (isomerizing) (EC 1.1.1.86, 5.4.99.3), encoded by CDVA01_0973.
- H(+) + 2 pyruvate <-> CO(2) + 2-acetyllactate in the intracellular. pyruvate:pyruvate acetaldehydetransferase (decarboxylating) (EC 2.2.1.6, 4.1.3.18), encoded by CDVA01_0971 or CDVA01_0972 or MetaCyc_GHYD_997_MONOMER or MetaCyc_GHYD_998_MONOMER.
- 3-hydroxy-3-methyl-2-oxobutanoate <-> 2-acetyllactate in the intracellular. 2-Acetolactate methylmutase (EC 1.1.1.86, 5.4.99.3), encoded by CDVA01_0973.
- H(+) + (2S)-2-isopropyl-3-oxosuccinate(2-) <-> CO(2) + 4-methyl-2-oxopentanoate in the intracellular. R01652 (EC 1.1.1.85), encoded by CDVA01_0978.
- H(+) + NADH(2-) + NH4(+) + 3-methyl-2-oxobutanoate <-> L-valine zwitterion + H2O + NAD(+) in the intracellular. L-Valine:NAD+ oxidoreductase(deaminating) (EC 1.4.1.23, 1.4.1.9), encoded by CDVA01_1509 or CDVA01_1955.
- H2O + L-isoleucine zwitterion + NAD(+) <-> H(+) + NADH(2-) + NH4(+) + (S)-3-methyl-2-oxovalerate in the intracellular. L-Isoleucine:NAD+ oxidoreductase(deaminating) (EC 1.4.1.9), encoded by CDVA01_1509.
- NH4(+) + 2-oxobutanoate <-> L-threonine zwitterion in the intracellular. L-threonine ammonia-lyase (2-oxobutanoate-forming) (EC 4.3.1.19), encoded by CDVA01_1453 or MetaCyc_GHYD_397_MONOMER or MetaCyc_GHYD_1261_MONOMER or MetaCyc_GHYD_1491_MONOMER.
- H2O + citraconate(2-) <-> D-citramalate(2-) in the intracellular. (R)-2-Methylmalate hydro-lyase (EC 4.2.1.35), encoded by CDVA01_1000 or CDVA01_1001.

Genes: CDVA01_1453, MetaCyc_GHYD_397_MONOMER, MetaCyc_GHYD_1261_MONOMER, MetaCyc_GHYD_1491_MONOMER, CDVA01_1509, CDVA01_1955, MetaCyc_GHYD_1547_MONOMER, CDVA01_1000, CDVA01_1001, CDVA01_0978, CDVA01_0973, MetaCyc_GHYD_1029_MONOMER, MetaCyc_GHYD_1030_MONOMER, CDVA01_0167, MetaCyc_GHYD_179_MONOMER, MetaCyc_GHYD_1833_MONOMER, CDVA01_0969, MetaCyc_GHYD_995_MONOMER, CDVA01_0971, CDVA01_0972, MetaCyc_GHYD_997_MONOMER, MetaCyc_GHYD_998_MONOMER